Leukotriene metabolism in Homo sapiens (part 6 of 6)
Subsystem of ecModel_batch (SysBioChalmers/EnzymeConstrained_humanModels), a genome-scale metabolic model of Homo sapiens. It holds 1279 reactions and 135 genes.

- 2.2694e-06 prot_P24462 [extracellular] + pmet_HMR_1155_REV [endoplasmic reticulum] => 6,7-dihydro-5-oxo-LTB4 [endoplasmic reticulum] + H+ [endoplasmic reticulum] + NADPH [endoplasmic reticulum]. (reversible) (No5), encoded by CYP3A7.
- 2.2694e-06 prot_Q96SQ9 [extracellular] + pmet_HMR_1155_REV [endoplasmic reticulum] => 6,7-dihydro-5-oxo-LTB4 [endoplasmic reticulum] + H+ [endoplasmic reticulum] + NADPH [endoplasmic reticulum]. (reversible) (No6), encoded by CYP2S1.
- 6.5669e-06 prot_Q9HBI6 [extracellular] + pmet_HMR_1155_REV [endoplasmic reticulum] => 6,7-dihydro-5-oxo-LTB4 [endoplasmic reticulum] + H+ [endoplasmic reticulum] + NADPH [endoplasmic reticulum]. (reversible) (No7), encoded by CYP4F11.
- 2.2694e-06 prot_Q9HCS2 [extracellular] + pmet_HMR_1155_REV [endoplasmic reticulum] => 6,7-dihydro-5-oxo-LTB4 [endoplasmic reticulum] + H+ [endoplasmic reticulum] + NADPH [endoplasmic reticulum]. (reversible) (No8), encoded by CYP4F12.
- 2.1786e-05 prot_P20815 [extracellular] + pmet_HMR_1155 [endoplasmic reticulum] => 6,7-dihydro-LTB4 [endoplasmic reticulum] + NADP+ [endoplasmic reticulum]. (No2), encoded by CYP3A5.
- 5.3163e-06 prot_P11511 [extracellular] + pmet_HMR_1155 [endoplasmic reticulum] => 6,7-dihydro-LTB4 [endoplasmic reticulum] + NADP+ [endoplasmic reticulum]. (No3), encoded by CYP19A1.
- 2.1786e-05 prot_P04798 [extracellular] + pmet_HMR_1155 [endoplasmic reticulum] => 6,7-dihydro-LTB4 [endoplasmic reticulum] + NADP+ [endoplasmic reticulum]. (No4), encoded by CYP1A1.
- 2.1786e-05 prot_P24462 [extracellular] + pmet_HMR_1155 [endoplasmic reticulum] => 6,7-dihydro-LTB4 [endoplasmic reticulum] + NADP+ [endoplasmic reticulum]. (No5), encoded by CYP3A7.
- 2.1786e-05 prot_Q96SQ9 [extracellular] + pmet_HMR_1155 [endoplasmic reticulum] => 6,7-dihydro-LTB4 [endoplasmic reticulum] + NADP+ [endoplasmic reticulum]. (No6), encoded by CYP2S1.
- 0.0006065 prot_Q9HBI6 [extracellular] + pmet_HMR_1155 [endoplasmic reticulum] => 6,7-dihydro-LTB4 [endoplasmic reticulum] + NADP+ [endoplasmic reticulum]. (No7), encoded by CYP4F11.
- 2.1786e-05 prot_Q9HCS2 [extracellular] + pmet_HMR_1155 [endoplasmic reticulum] => 6,7-dihydro-LTB4 [endoplasmic reticulum] + NADP+ [endoplasmic reticulum]. (No8), encoded by CYP4F12.
- 2.1786e-05 prot_P20815 [extracellular] + pmet_HMR_1151 [endoplasmic reticulum] => 6,7-dihydro-5-oxo-LTB4 [endoplasmic reticulum] + NADP+ [endoplasmic reticulum]. (No2), encoded by CYP3A5.
- 5.3163e-06 prot_P11511 [extracellular] + pmet_HMR_1151 [endoplasmic reticulum] => 6,7-dihydro-5-oxo-LTB4 [endoplasmic reticulum] + NADP+ [endoplasmic reticulum]. (No3), encoded by CYP19A1.
- 2.1786e-05 prot_P04798 [extracellular] + pmet_HMR_1151 [endoplasmic reticulum] => 6,7-dihydro-5-oxo-LTB4 [endoplasmic reticulum] + NADP+ [endoplasmic reticulum]. (No4), encoded by CYP1A1.
- 2.1786e-05 prot_P24462 [extracellular] + pmet_HMR_1151 [endoplasmic reticulum] => 6,7-dihydro-5-oxo-LTB4 [endoplasmic reticulum] + NADP+ [endoplasmic reticulum]. (No5), encoded by CYP3A7.
- 2.1786e-05 prot_Q96SQ9 [extracellular] + pmet_HMR_1151 [endoplasmic reticulum] => 6,7-dihydro-5-oxo-LTB4 [endoplasmic reticulum] + NADP+ [endoplasmic reticulum]. (No6), encoded by CYP2S1.
- 0.0006065 prot_Q9HBI6 [extracellular] + pmet_HMR_1151 [endoplasmic reticulum] => 6,7-dihydro-5-oxo-LTB4 [endoplasmic reticulum] + NADP+ [endoplasmic reticulum]. (No7), encoded by CYP4F11.
- 2.1786e-05 prot_Q9HCS2 [extracellular] + pmet_HMR_1151 [endoplasmic reticulum] => 6,7-dihydro-5-oxo-LTB4 [endoplasmic reticulum] + NADP+ [endoplasmic reticulum]. (No8), encoded by CYP4F12.
- 5-oxo-(6E)-12-epi-LTB4 + H+ + NADPH => pmet_HMR_1191 in the mitochondria. (arm), encoded by DHRS4 or CBR1.
- 1.5518e-06 prot_Q9BTZ2 [extracellular] + pmet_HMR_1191 [mitochondria] => 6-trans-12-epi-LTB4 [mitochondria] + NADP+ [mitochondria]. (No1), encoded by DHRS4.
- 6-trans-12-epi-LTB4 + NADP+ => pmet_HMR_1191_REV in the mitochondria. (reversible) (arm), encoded by DHRS4 or CBR1.
- 1.1431e-06 prot_Q9BTZ2 [extracellular] + pmet_HMR_1191_REV [mitochondria] => 5-oxo-(6E)-12-epi-LTB4 [mitochondria] + H+ [mitochondria] + NADPH [mitochondria]. (reversible) (No1), encoded by DHRS4.
- 5-oxo-(6E)-12-epi-LTB4 + H+ + NADPH => pmet_HMR_1194 in the mitochondria. (arm), encoded by CYP2D6 or CYP3A5 or CYP19A1 or CYP1A1 or CYP3A7 or CYP2S1 or CYP4F11 or CYP4F12.
- 2.1786e-05 prot_P10635 [extracellular] + pmet_HMR_1194 [mitochondria] => 6,7-dihydro-5-oxo-12-epi-LTB4 [mitochondria] + NADP+ [mitochondria]. (No1), encoded by CYP2D6.
- 6,7-dihydro-5-oxo-12-epi-LTB4 + NADP+ => pmet_HMR_1194_REV in the mitochondria. (reversible) (arm), encoded by CYP2D6 or CYP3A5 or CYP19A1 or CYP1A1 or CYP3A7 or CYP2S1 or CYP4F11 or CYP4F12.
- 2.2694e-06 prot_P10635 [extracellular] + pmet_HMR_1194_REV [mitochondria] => 5-oxo-(6E)-12-epi-LTB4 [mitochondria] + H+ [mitochondria] + NADPH [mitochondria]. (reversible) (No1), encoded by CYP2D6.
- 2.2694e-06 prot_P20815 [extracellular] + pmet_HMR_1194_REV [mitochondria] => 5-oxo-(6E)-12-epi-LTB4 [mitochondria] + H+ [mitochondria] + NADPH [mitochondria]. (reversible) (No2), encoded by CYP3A5.
- 5.3163e-06 prot_P11511 [extracellular] + pmet_HMR_1194_REV [mitochondria] => 5-oxo-(6E)-12-epi-LTB4 [mitochondria] + H+ [mitochondria] + NADPH [mitochondria]. (reversible) (No3), encoded by CYP19A1.
- 2.2694e-06 prot_P04798 [extracellular] + pmet_HMR_1194_REV [mitochondria] => 5-oxo-(6E)-12-epi-LTB4 [mitochondria] + H+ [mitochondria] + NADPH [mitochondria]. (reversible) (No4), encoded by CYP1A1.
- 2.2694e-06 prot_P24462 [extracellular] + pmet_HMR_1194_REV [mitochondria] => 5-oxo-(6E)-12-epi-LTB4 [mitochondria] + H+ [mitochondria] + NADPH [mitochondria]. (reversible) (No5), encoded by CYP3A7.
- 2.2694e-06 prot_Q96SQ9 [extracellular] + pmet_HMR_1194_REV [mitochondria] => 5-oxo-(6E)-12-epi-LTB4 [mitochondria] + H+ [mitochondria] + NADPH [mitochondria]. (reversible) (No6), encoded by CYP2S1.
- 6.5669e-06 prot_Q9HBI6 [extracellular] + pmet_HMR_1194_REV [mitochondria] => 5-oxo-(6E)-12-epi-LTB4 [mitochondria] + H+ [mitochondria] + NADPH [mitochondria]. (reversible) (No7), encoded by CYP4F11.
- 2.2694e-06 prot_Q9HCS2 [extracellular] + pmet_HMR_1194_REV [mitochondria] => 5-oxo-(6E)-12-epi-LTB4 [mitochondria] + H+ [mitochondria] + NADPH [mitochondria]. (reversible) (No8), encoded by CYP4F12.
- 6,7-dihydro-5-oxo-12-epi-LTB4 + ATP + CoA => pmet_HMR_1201_REV in the mitochondria. (reversible) (arm), encoded by ACSL4 or ACSL3 or SLC27A2 or ACSL1 or ACSL6 or ACSL5.
- 0.0095785 prot_O60488 [extracellular] + pmet_HMR_1201_REV [mitochondria] => 5-oxo-12(S)-hydroxy-eicosa-(8E,10E,14Z)-trienoyl-CoA [mitochondria] + AMP [mitochondria] + PPi [mitochondria]. (reversible) (No1), encoded by ACSL4.
- 5-oxo-12(S)-hydroxy-eicosa-(8E,10E,14Z)-trienoyl-CoA + AMP + PPi => pmet_HMR_1201 in the mitochondria. (arm), encoded by ACSL4 or ACSL3 or SLC27A2 or ACSL1 or ACSL6 or ACSL5.
- 0.00023148 prot_O60488 [extracellular] + pmet_HMR_1201 [mitochondria] => 6,7-dihydro-5-oxo-12-epi-LTB4 [mitochondria] + ATP [mitochondria] + CoA [mitochondria]. (No1), encoded by ACSL4.
- 0.00023148 prot_O95573 [extracellular] + pmet_HMR_1201 [mitochondria] => 6,7-dihydro-5-oxo-12-epi-LTB4 [mitochondria] + ATP [mitochondria] + CoA [mitochondria]. (No2), encoded by ACSL3.
- 0.00023148 prot_O14975 [extracellular] + pmet_HMR_1201 [mitochondria] => 6,7-dihydro-5-oxo-12-epi-LTB4 [mitochondria] + ATP [mitochondria] + CoA [mitochondria]. (No3), encoded by SLC27A2.
- 0.00023148 prot_P33121 [extracellular] + pmet_HMR_1201 [mitochondria] => 6,7-dihydro-5-oxo-12-epi-LTB4 [mitochondria] + ATP [mitochondria] + CoA [mitochondria]. (No4), encoded by ACSL1.
- 0.00023148 prot_Q9UKU0 [extracellular] + pmet_HMR_1201 [mitochondria] => 6,7-dihydro-5-oxo-12-epi-LTB4 [mitochondria] + ATP [mitochondria] + CoA [mitochondria]. (No5), encoded by ACSL6.
- 0.00023148 prot_Q9ULC5 [extracellular] + pmet_HMR_1201 [mitochondria] => 6,7-dihydro-5-oxo-12-epi-LTB4 [mitochondria] + ATP [mitochondria] + CoA [mitochondria]. (No6), encoded by ACSL5.
- 5-oxo-12(S)-hydroxy-eicosa-(8E,10E,14Z)-trienoyl-CoA + O2 => pmet_HMR_1204 in the mitochondria. (arm), encoded by ACOX3 or ACOX1.
- 12.8601 prot_O15254 [extracellular] + pmet_HMR_1204 [mitochondria] => 5-oxo-12(S)-hydroxy-eicosa-(2E,8E,10E,14Z)-tetraenoyl-CoA [mitochondria] + H2O2 [mitochondria]. (No1), encoded by ACOX3.
- 5-oxo-12(S)-hydroxy-eicosa-(2E,8E,10E,14Z)-tetraenoyl-CoA + H2O => pmet_HMR_1206 in the mitochondria. (arm), encoded by HADHA or ECHS1.
- 2.3837e-06 prot_P40939 [extracellular] + pmet_HMR_1206 [mitochondria] => 3(S),12(S)-dihydroxy-5-oxo-eicosa-(8E,10E,14Z)-trienoyl-CoA [mitochondria]. (No1), encoded by HADHA.
- 3(S),12(S)-dihydroxy-5-oxo-eicosa-(8E,10E,14Z)-trienoyl-CoA + NAD+ => pmet_HMR_1208 in the mitochondria. (arm), encoded by HSD17B10 or HADHA or HADH.
- 1.5288e-07 prot_Q99714 [extracellular] + pmet_HMR_1208 [mitochondria] => 3,5-dioxo-12(S)-hydroxy-eicosa-(8E,10E,14Z)-trienoyl-CoA [mitochondria] + H+ [mitochondria] + NADH [mitochondria]. (No1), encoded by HSD17B10.
- 3,5-dioxo-12(S)-hydroxy-eicosa-(8E,10E,14Z)-trienoyl-CoA + CoA => pmet_HMR_1210 in the mitochondria. (arm), encoded by HADHA or HADHB or ACAA2.
- 2.3837e-06 prot_P40939 [extracellular] + pmet_HMR_1210 [mitochondria] => 3-oxo-10(S)-hydroxy-octadeca-(6E,8E,12Z)-trienoyl-CoA [mitochondria] + acetyl-CoA [mitochondria]. (No1), encoded by HADHA.
- 3-oxo-10(S)-hydroxy-octadeca-(6E,8E,12Z)-trienoyl-CoA + H2O => pmet_HMR_1212 in the mitochondria. (arm), encoded by ACOT7 or ACOT2 or ACOT1.
- 8.4175e-07 prot_O00154 [extracellular] + pmet_HMR_1212 [mitochondria] => 3-oxo-10(S)-hydroxy-octadeca-(6E,8E,12Z)-trienoate [mitochondria] + CoA [mitochondria]. (No1), encoded by ACOT7.
- 8.4175e-07 prot_P49753 [extracellular] + pmet_HMR_1212 [mitochondria] => 3-oxo-10(S)-hydroxy-octadeca-(6E,8E,12Z)-trienoate [mitochondria] + CoA [mitochondria]. (No2), encoded by ACOT2.
- 8.4175e-07 prot_Q86TX2 [extracellular] + pmet_HMR_1212 [mitochondria] => 3-oxo-10(S)-hydroxy-octadeca-(6E,8E,12Z)-trienoate [mitochondria] + CoA [mitochondria]. (No3), encoded by ACOT1.
- 1.8769e-05 prot_P55084 [extracellular] + pmet_HMR_1210 [mitochondria] => 3-oxo-10(S)-hydroxy-octadeca-(6E,8E,12Z)-trienoyl-CoA [mitochondria] + acetyl-CoA [mitochondria]. (No2), encoded by HADHB.
- 1.8769e-05 prot_P42765 [extracellular] + pmet_HMR_1210 [mitochondria] => 3-oxo-10(S)-hydroxy-octadeca-(6E,8E,12Z)-trienoyl-CoA [mitochondria] + acetyl-CoA [mitochondria]. (No3), encoded by ACAA2.
- 2.3837e-06 prot_P40939 [extracellular] + pmet_HMR_1208 [mitochondria] => 3,5-dioxo-12(S)-hydroxy-eicosa-(8E,10E,14Z)-trienoyl-CoA [mitochondria] + H+ [mitochondria] + NADH [mitochondria]. (No2), encoded by HADHA.
- 1.5288e-07 prot_Q16836 [extracellular] + pmet_HMR_1208 [mitochondria] => 3,5-dioxo-12(S)-hydroxy-eicosa-(8E,10E,14Z)-trienoyl-CoA [mitochondria] + H+ [mitochondria] + NADH [mitochondria]. (No3), encoded by HADH.
- 4.9017e-08 prot_P30084 [extracellular] + pmet_HMR_1206 [mitochondria] => 3(S),12(S)-dihydroxy-5-oxo-eicosa-(8E,10E,14Z)-trienoyl-CoA [mitochondria]. (No2), encoded by ECHS1.
- 12.8601 prot_Q15067 [extracellular] + pmet_HMR_1204 [mitochondria] => 5-oxo-12(S)-hydroxy-eicosa-(2E,8E,10E,14Z)-tetraenoyl-CoA [mitochondria] + H2O2 [mitochondria]. (No2), encoded by ACOX1.
- 0.0095785 prot_O95573 [extracellular] + pmet_HMR_1201_REV [mitochondria] => 5-oxo-12(S)-hydroxy-eicosa-(8E,10E,14Z)-trienoyl-CoA [mitochondria] + AMP [mitochondria] + PPi [mitochondria]. (reversible) (No2), encoded by ACSL3.
- 0.0095785 prot_O14975 [extracellular] + pmet_HMR_1201_REV [mitochondria] => 5-oxo-12(S)-hydroxy-eicosa-(8E,10E,14Z)-trienoyl-CoA [mitochondria] + AMP [mitochondria] + PPi [mitochondria]. (reversible) (No3), encoded by SLC27A2.
- 0.0095785 prot_P33121 [extracellular] + pmet_HMR_1201_REV [mitochondria] => 5-oxo-12(S)-hydroxy-eicosa-(8E,10E,14Z)-trienoyl-CoA [mitochondria] + AMP [mitochondria] + PPi [mitochondria]. (reversible) (No4), encoded by ACSL1.
- 0.0095785 prot_Q9UKU0 [extracellular] + pmet_HMR_1201_REV [mitochondria] => 5-oxo-12(S)-hydroxy-eicosa-(8E,10E,14Z)-trienoyl-CoA [mitochondria] + AMP [mitochondria] + PPi [mitochondria]. (reversible) (No5), encoded by ACSL6.
- 0.0095785 prot_Q9ULC5 [extracellular] + pmet_HMR_1201_REV [mitochondria] => 5-oxo-12(S)-hydroxy-eicosa-(8E,10E,14Z)-trienoyl-CoA [mitochondria] + AMP [mitochondria] + PPi [mitochondria]. (reversible) (No6), encoded by ACSL5.
- 2.1786e-05 prot_P20815 [extracellular] + pmet_HMR_1194 [mitochondria] => 6,7-dihydro-5-oxo-12-epi-LTB4 [mitochondria] + NADP+ [mitochondria]. (No2), encoded by CYP3A5.
- 5.3163e-06 prot_P11511 [extracellular] + pmet_HMR_1194 [mitochondria] => 6,7-dihydro-5-oxo-12-epi-LTB4 [mitochondria] + NADP+ [mitochondria]. (No3), encoded by CYP19A1.
- 2.1786e-05 prot_P04798 [extracellular] + pmet_HMR_1194 [mitochondria] => 6,7-dihydro-5-oxo-12-epi-LTB4 [mitochondria] + NADP+ [mitochondria]. (No4), encoded by CYP1A1.
- 2.1786e-05 prot_P24462 [extracellular] + pmet_HMR_1194 [mitochondria] => 6,7-dihydro-5-oxo-12-epi-LTB4 [mitochondria] + NADP+ [mitochondria]. (No5), encoded by CYP3A7.
- 2.1786e-05 prot_Q96SQ9 [extracellular] + pmet_HMR_1194 [mitochondria] => 6,7-dihydro-5-oxo-12-epi-LTB4 [mitochondria] + NADP+ [mitochondria]. (No6), encoded by CYP2S1.
- 0.0006065 prot_Q9HBI6 [extracellular] + pmet_HMR_1194 [mitochondria] => 6,7-dihydro-5-oxo-12-epi-LTB4 [mitochondria] + NADP+ [mitochondria]. (No7), encoded by CYP4F11.
- 2.1786e-05 prot_Q9HCS2 [extracellular] + pmet_HMR_1194 [mitochondria] => 6,7-dihydro-5-oxo-12-epi-LTB4 [mitochondria] + NADP+ [mitochondria]. (No8), encoded by CYP4F12.
- 1.1431e-06 prot_P16152 [extracellular] + pmet_HMR_1191_REV [mitochondria] => 5-oxo-(6E)-12-epi-LTB4 [mitochondria] + H+ [mitochondria] + NADPH [mitochondria]. (reversible) (No2), encoded by CBR1.
- 1.5518e-06 prot_P16152 [extracellular] + pmet_HMR_1191 [mitochondria] => 6-trans-12-epi-LTB4 [mitochondria] + NADP+ [mitochondria]. (No2), encoded by CBR1.
- 5-oxo-(6E)-12-epi-LTB4 + H+ + NADPH => pmet_HMR_1192 in the peroxisome. (arm), encoded by DHRS4 or CBR1.
- 1.5518e-06 prot_Q9BTZ2 [extracellular] + pmet_HMR_1192 [peroxisome] => 6-trans-12-epi-LTB4 [peroxisome] + NADP+ [peroxisome]. (No1), encoded by DHRS4.
- 6-trans-12-epi-LTB4 + NADP+ => pmet_HMR_1192_REV in the peroxisome. (reversible) (arm), encoded by DHRS4 or CBR1.
- 1.1431e-06 prot_Q9BTZ2 [extracellular] + pmet_HMR_1192_REV [peroxisome] => 5-oxo-(6E)-12-epi-LTB4 [peroxisome] + H+ [peroxisome] + NADPH [peroxisome]. (reversible) (No1), encoded by DHRS4.
- 5-oxo-(6E)-12-epi-LTB4 + H+ + NADPH => pmet_HMR_1196 in the peroxisome. (arm), encoded by CYP2D6 or CYP3A5 or CYP19A1 or CYP1A1 or CYP3A7 or CYP2S1 or CYP4F11 or CYP4F12.
- 2.1786e-05 prot_P10635 [extracellular] + pmet_HMR_1196 [peroxisome] => 6,7-dihydro-5-oxo-12-epi-LTB4 [peroxisome] + NADP+ [peroxisome]. (No1), encoded by CYP2D6.
- 6,7-dihydro-5-oxo-12-epi-LTB4 + NADP+ => pmet_HMR_1196_REV in the peroxisome. (reversible) (arm), encoded by CYP2D6 or CYP3A5 or CYP19A1 or CYP1A1 or CYP3A7 or CYP2S1 or CYP4F11 or CYP4F12.
- 2.2694e-06 prot_P10635 [extracellular] + pmet_HMR_1196_REV [peroxisome] => 5-oxo-(6E)-12-epi-LTB4 [peroxisome] + H+ [peroxisome] + NADPH [peroxisome]. (reversible) (No1), encoded by CYP2D6.
- 2.2694e-06 prot_P20815 [extracellular] + pmet_HMR_1196_REV [peroxisome] => 5-oxo-(6E)-12-epi-LTB4 [peroxisome] + H+ [peroxisome] + NADPH [peroxisome]. (reversible) (No2), encoded by CYP3A5.
- 5.3163e-06 prot_P11511 [extracellular] + pmet_HMR_1196_REV [peroxisome] => 5-oxo-(6E)-12-epi-LTB4 [peroxisome] + H+ [peroxisome] + NADPH [peroxisome]. (reversible) (No3), encoded by CYP19A1.
- 2.2694e-06 prot_P04798 [extracellular] + pmet_HMR_1196_REV [peroxisome] => 5-oxo-(6E)-12-epi-LTB4 [peroxisome] + H+ [peroxisome] + NADPH [peroxisome]. (reversible) (No4), encoded by CYP1A1.
- 2.2694e-06 prot_P24462 [extracellular] + pmet_HMR_1196_REV [peroxisome] => 5-oxo-(6E)-12-epi-LTB4 [peroxisome] + H+ [peroxisome] + NADPH [peroxisome]. (reversible) (No5), encoded by CYP3A7.
- 2.2694e-06 prot_Q96SQ9 [extracellular] + pmet_HMR_1196_REV [peroxisome] => 5-oxo-(6E)-12-epi-LTB4 [peroxisome] + H+ [peroxisome] + NADPH [peroxisome]. (reversible) (No6), encoded by CYP2S1.
- 6.5669e-06 prot_Q9HBI6 [extracellular] + pmet_HMR_1196_REV [peroxisome] => 5-oxo-(6E)-12-epi-LTB4 [peroxisome] + H+ [peroxisome] + NADPH [peroxisome]. (reversible) (No7), encoded by CYP4F11.
- 2.2694e-06 prot_Q9HCS2 [extracellular] + pmet_HMR_1196_REV [peroxisome] => 5-oxo-(6E)-12-epi-LTB4 [peroxisome] + H+ [peroxisome] + NADPH [peroxisome]. (reversible) (No8), encoded by CYP4F12.
- 6,7-dihydro-5-oxo-12-epi-LTB4 + ATP + CoA => pmet_HMR_1203_REV in the peroxisome. (reversible) (arm), encoded by ACSL4 or ACSL3 or SLC27A2 or ACSL1 or ACSL6 or ACSL5.
- 0.0095785 prot_O60488 [extracellular] + pmet_HMR_1203_REV [peroxisome] => 5-oxo-12(S)-hydroxy-eicosa-(8E,10E,14Z)-trienoyl-CoA [peroxisome] + AMP [peroxisome] + PPi [peroxisome]. (reversible) (No1), encoded by ACSL4.
- 5-oxo-12(S)-hydroxy-eicosa-(8E,10E,14Z)-trienoyl-CoA + AMP + PPi => pmet_HMR_1203 in the peroxisome. (arm), encoded by ACSL4 or ACSL3 or SLC27A2 or ACSL1 or ACSL6 or ACSL5.
- 0.00023148 prot_O60488 [extracellular] + pmet_HMR_1203 [peroxisome] => 6,7-dihydro-5-oxo-12-epi-LTB4 [peroxisome] + ATP [peroxisome] + CoA [peroxisome]. (No1), encoded by ACSL4.
- 0.00023148 prot_O95573 [extracellular] + pmet_HMR_1203 [peroxisome] => 6,7-dihydro-5-oxo-12-epi-LTB4 [peroxisome] + ATP [peroxisome] + CoA [peroxisome]. (No2), encoded by ACSL3.
- 0.00023148 prot_O14975 [extracellular] + pmet_HMR_1203 [peroxisome] => 6,7-dihydro-5-oxo-12-epi-LTB4 [peroxisome] + ATP [peroxisome] + CoA [peroxisome]. (No3), encoded by SLC27A2.
- 0.00023148 prot_P33121 [extracellular] + pmet_HMR_1203 [peroxisome] => 6,7-dihydro-5-oxo-12-epi-LTB4 [peroxisome] + ATP [peroxisome] + CoA [peroxisome]. (No4), encoded by ACSL1.
- 0.00023148 prot_Q9UKU0 [extracellular] + pmet_HMR_1203 [peroxisome] => 6,7-dihydro-5-oxo-12-epi-LTB4 [peroxisome] + ATP [peroxisome] + CoA [peroxisome]. (No5), encoded by ACSL6.
- 0.00023148 prot_Q9ULC5 [extracellular] + pmet_HMR_1203 [peroxisome] => 6,7-dihydro-5-oxo-12-epi-LTB4 [peroxisome] + ATP [peroxisome] + CoA [peroxisome]. (No6), encoded by ACSL5.
- 5-oxo-12(S)-hydroxy-eicosa-(8E,10E,14Z)-trienoyl-CoA + O2 => pmet_HMR_1205 in the peroxisome. (arm), encoded by ACOX3 or ACOX1.
- 12.8601 prot_O15254 [extracellular] + pmet_HMR_1205 [peroxisome] => 5-oxo-12(S)-hydroxy-eicosa-(2E,8E,10E,14Z)-tetraenoyl-CoA [peroxisome] + H2O2 [peroxisome]. (No1), encoded by ACOX3.
- 5-oxo-12(S)-hydroxy-eicosa-(2E,8E,10E,14Z)-tetraenoyl-CoA [peroxisome] + H2O [peroxisome] + 1.5288e-07 prot_Q08426 [extracellular] => 3(S),12(S)-dihydroxy-5-oxo-eicosa-(8E,10E,14Z)-trienoyl-CoA [peroxisome]. (No1), encoded by EHHADH.
- 3(S),12(S)-dihydroxy-5-oxo-eicosa-(8E,10E,14Z)-trienoyl-CoA + NAD+ => pmet_HMR_1209 in the peroxisome. (arm), encoded by EHHADH or HSD17B4.
- 1.5288e-07 prot_Q08426 [extracellular] + pmet_HMR_1209 [peroxisome] => 3,5-dioxo-12(S)-hydroxy-eicosa-(8E,10E,14Z)-trienoyl-CoA [peroxisome] + H+ [peroxisome] + NADH [peroxisome]. (No1), encoded by EHHADH.
- 3,5-dioxo-12(S)-hydroxy-eicosa-(8E,10E,14Z)-trienoyl-CoA + CoA => pmet_HMR_1211 in the peroxisome. (arm), encoded by ACAA1 or MYO5B.
- 1.8769e-05 prot_P09110 [extracellular] + pmet_HMR_1211 [peroxisome] => 3-oxo-10(S)-hydroxy-octadeca-(6E,8E,12Z)-trienoyl-CoA [peroxisome] + acetyl-CoA [peroxisome]. (No1), encoded by ACAA1.
- 3-oxo-10(S)-hydroxy-octadeca-(6E,8E,12Z)-trienoyl-CoA + H2O => pmet_HMR_1213 in the peroxisome. (arm), encoded by ACOT7 or ACOT2 or ACOT1.
- 8.4175e-07 prot_O00154 [extracellular] + pmet_HMR_1213 [peroxisome] => 3-oxo-10(S)-hydroxy-octadeca-(6E,8E,12Z)-trienoate [peroxisome] + CoA [peroxisome]. (No1), encoded by ACOT7.
- 8.4175e-07 prot_P49753 [extracellular] + pmet_HMR_1213 [peroxisome] => 3-oxo-10(S)-hydroxy-octadeca-(6E,8E,12Z)-trienoate [peroxisome] + CoA [peroxisome]. (No2), encoded by ACOT2.
- 8.4175e-07 prot_Q86TX2 [extracellular] + pmet_HMR_1213 [peroxisome] => 3-oxo-10(S)-hydroxy-octadeca-(6E,8E,12Z)-trienoate [peroxisome] + CoA [peroxisome]. (No3), encoded by ACOT1.
- 1.8769e-05 prot_Q9ULV0 [extracellular] + pmet_HMR_1211 [peroxisome] => 3-oxo-10(S)-hydroxy-octadeca-(6E,8E,12Z)-trienoyl-CoA [peroxisome] + acetyl-CoA [peroxisome]. (No2), encoded by MYO5B.
- 1.4172e-06 prot_P51659 [extracellular] + pmet_HMR_1209 [peroxisome] => 3,5-dioxo-12(S)-hydroxy-eicosa-(8E,10E,14Z)-trienoyl-CoA [peroxisome] + H+ [peroxisome] + NADH [peroxisome]. (No2), encoded by HSD17B4.
- 12.8601 prot_Q15067 [extracellular] + pmet_HMR_1205 [peroxisome] => 5-oxo-12(S)-hydroxy-eicosa-(2E,8E,10E,14Z)-tetraenoyl-CoA [peroxisome] + H2O2 [peroxisome]. (No2), encoded by ACOX1.
- 0.0095785 prot_O95573 [extracellular] + pmet_HMR_1203_REV [peroxisome] => 5-oxo-12(S)-hydroxy-eicosa-(8E,10E,14Z)-trienoyl-CoA [peroxisome] + AMP [peroxisome] + PPi [peroxisome]. (reversible) (No2), encoded by ACSL3.
- 0.0095785 prot_O14975 [extracellular] + pmet_HMR_1203_REV [peroxisome] => 5-oxo-12(S)-hydroxy-eicosa-(8E,10E,14Z)-trienoyl-CoA [peroxisome] + AMP [peroxisome] + PPi [peroxisome]. (reversible) (No3), encoded by SLC27A2.
- 0.0095785 prot_P33121 [extracellular] + pmet_HMR_1203_REV [peroxisome] => 5-oxo-12(S)-hydroxy-eicosa-(8E,10E,14Z)-trienoyl-CoA [peroxisome] + AMP [peroxisome] + PPi [peroxisome]. (reversible) (No4), encoded by ACSL1.
- 0.0095785 prot_Q9UKU0 [extracellular] + pmet_HMR_1203_REV [peroxisome] => 5-oxo-12(S)-hydroxy-eicosa-(8E,10E,14Z)-trienoyl-CoA [peroxisome] + AMP [peroxisome] + PPi [peroxisome]. (reversible) (No5), encoded by ACSL6.
- 0.0095785 prot_Q9ULC5 [extracellular] + pmet_HMR_1203_REV [peroxisome] => 5-oxo-12(S)-hydroxy-eicosa-(8E,10E,14Z)-trienoyl-CoA [peroxisome] + AMP [peroxisome] + PPi [peroxisome]. (reversible) (No6), encoded by ACSL5.
- 2.1786e-05 prot_P20815 [extracellular] + pmet_HMR_1196 [peroxisome] => 6,7-dihydro-5-oxo-12-epi-LTB4 [peroxisome] + NADP+ [peroxisome]. (No2), encoded by CYP3A5.
- 5.3163e-06 prot_P11511 [extracellular] + pmet_HMR_1196 [peroxisome] => 6,7-dihydro-5-oxo-12-epi-LTB4 [peroxisome] + NADP+ [peroxisome]. (No3), encoded by CYP19A1.
- 2.1786e-05 prot_P04798 [extracellular] + pmet_HMR_1196 [peroxisome] => 6,7-dihydro-5-oxo-12-epi-LTB4 [peroxisome] + NADP+ [peroxisome]. (No4), encoded by CYP1A1.
- 2.1786e-05 prot_P24462 [extracellular] + pmet_HMR_1196 [peroxisome] => 6,7-dihydro-5-oxo-12-epi-LTB4 [peroxisome] + NADP+ [peroxisome]. (No5), encoded by CYP3A7.
- 2.1786e-05 prot_Q96SQ9 [extracellular] + pmet_HMR_1196 [peroxisome] => 6,7-dihydro-5-oxo-12-epi-LTB4 [peroxisome] + NADP+ [peroxisome]. (No6), encoded by CYP2S1.
- 0.0006065 prot_Q9HBI6 [extracellular] + pmet_HMR_1196 [peroxisome] => 6,7-dihydro-5-oxo-12-epi-LTB4 [peroxisome] + NADP+ [peroxisome]. (No7), encoded by CYP4F11.
- 2.1786e-05 prot_Q9HCS2 [extracellular] + pmet_HMR_1196 [peroxisome] => 6,7-dihydro-5-oxo-12-epi-LTB4 [peroxisome] + NADP+ [peroxisome]. (No8), encoded by CYP4F12.
- 1.1431e-06 prot_P16152 [extracellular] + pmet_HMR_1192_REV [peroxisome] => 5-oxo-(6E)-12-epi-LTB4 [peroxisome] + H+ [peroxisome] + NADPH [peroxisome]. (reversible) (No2), encoded by CBR1.
- 1.5518e-06 prot_P16152 [extracellular] + pmet_HMR_1192 [peroxisome] => 6-trans-12-epi-LTB4 [peroxisome] + NADP+ [peroxisome]. (No2), encoded by CBR1.
- 5-oxo-(6E)-12-epi-LTB4 + H+ + NADPH => pmet_HMR_1195 in the endoplasmic reticulum. (arm), encoded by CYP2D6 or CYP3A5 or CYP19A1 or CYP1A1 or CYP3A7 or CYP2S1 or CYP4F11 or CYP4F12.
- 2.1786e-05 prot_P10635 [extracellular] + pmet_HMR_1195 [endoplasmic reticulum] => 6,7-dihydro-5-oxo-12-epi-LTB4 [endoplasmic reticulum] + NADP+ [endoplasmic reticulum]. (No1), encoded by CYP2D6.
- 6,7-dihydro-5-oxo-12-epi-LTB4 + NADP+ => pmet_HMR_1195_REV in the endoplasmic reticulum. (reversible) (arm), encoded by CYP2D6 or CYP3A5 or CYP19A1 or CYP1A1 or CYP3A7 or CYP2S1 or CYP4F11 or CYP4F12.
- 2.2694e-06 prot_P10635 [extracellular] + pmet_HMR_1195_REV [endoplasmic reticulum] => 5-oxo-(6E)-12-epi-LTB4 [endoplasmic reticulum] + H+ [endoplasmic reticulum] + NADPH [endoplasmic reticulum]. (reversible) (No1), encoded by CYP2D6.
- 2.2694e-06 prot_P20815 [extracellular] + pmet_HMR_1195_REV [endoplasmic reticulum] => 5-oxo-(6E)-12-epi-LTB4 [endoplasmic reticulum] + H+ [endoplasmic reticulum] + NADPH [endoplasmic reticulum]. (reversible) (No2), encoded by CYP3A5.
- 5.3163e-06 prot_P11511 [extracellular] + pmet_HMR_1195_REV [endoplasmic reticulum] => 5-oxo-(6E)-12-epi-LTB4 [endoplasmic reticulum] + H+ [endoplasmic reticulum] + NADPH [endoplasmic reticulum]. (reversible) (No3), encoded by CYP19A1.
- 2.2694e-06 prot_P04798 [extracellular] + pmet_HMR_1195_REV [endoplasmic reticulum] => 5-oxo-(6E)-12-epi-LTB4 [endoplasmic reticulum] + H+ [endoplasmic reticulum] + NADPH [endoplasmic reticulum]. (reversible) (No4), encoded by CYP1A1.
- 2.2694e-06 prot_P24462 [extracellular] + pmet_HMR_1195_REV [endoplasmic reticulum] => 5-oxo-(6E)-12-epi-LTB4 [endoplasmic reticulum] + H+ [endoplasmic reticulum] + NADPH [endoplasmic reticulum]. (reversible) (No5), encoded by CYP3A7.
- 2.2694e-06 prot_Q96SQ9 [extracellular] + pmet_HMR_1195_REV [endoplasmic reticulum] => 5-oxo-(6E)-12-epi-LTB4 [endoplasmic reticulum] + H+ [endoplasmic reticulum] + NADPH [endoplasmic reticulum]. (reversible) (No6), encoded by CYP2S1.
- 6.5669e-06 prot_Q9HBI6 [extracellular] + pmet_HMR_1195_REV [endoplasmic reticulum] => 5-oxo-(6E)-12-epi-LTB4 [endoplasmic reticulum] + H+ [endoplasmic reticulum] + NADPH [endoplasmic reticulum]. (reversible) (No7), encoded by CYP4F11.
- 2.2694e-06 prot_Q9HCS2 [extracellular] + pmet_HMR_1195_REV [endoplasmic reticulum] => 5-oxo-(6E)-12-epi-LTB4 [endoplasmic reticulum] + H+ [endoplasmic reticulum] + NADPH [endoplasmic reticulum]. (reversible) (No8), encoded by CYP4F12.
- 6,7-dihydro-5-oxo-12-epi-LTB4 + ATP + CoA => pmet_HMR_1202_REV in the endoplasmic reticulum. (reversible) (arm), encoded by ACSL4 or ACSL3 or SLC27A2 or ACSL1 or ACSL6 or ACSL5.
- 0.0095785 prot_O60488 [extracellular] + pmet_HMR_1202_REV [endoplasmic reticulum] => 5-oxo-12(S)-hydroxy-eicosa-(8E,10E,14Z)-trienoyl-CoA [endoplasmic reticulum] + AMP [endoplasmic reticulum] + PPi [endoplasmic reticulum]. (reversible) (No1), encoded by ACSL4.
- 5-oxo-12(S)-hydroxy-eicosa-(8E,10E,14Z)-trienoyl-CoA + AMP + PPi => pmet_HMR_1202 in the endoplasmic reticulum. (arm), encoded by ACSL4 or ACSL3 or SLC27A2 or ACSL1 or ACSL6 or ACSL5.
- 0.00023148 prot_O60488 [extracellular] + pmet_HMR_1202 [endoplasmic reticulum] => 6,7-dihydro-5-oxo-12-epi-LTB4 [endoplasmic reticulum] + ATP [endoplasmic reticulum] + CoA [endoplasmic reticulum]. (No1), encoded by ACSL4.
- 0.00023148 prot_O95573 [extracellular] + pmet_HMR_1202 [endoplasmic reticulum] => 6,7-dihydro-5-oxo-12-epi-LTB4 [endoplasmic reticulum] + ATP [endoplasmic reticulum] + CoA [endoplasmic reticulum]. (No2), encoded by ACSL3.
- 0.00023148 prot_O14975 [extracellular] + pmet_HMR_1202 [endoplasmic reticulum] => 6,7-dihydro-5-oxo-12-epi-LTB4 [endoplasmic reticulum] + ATP [endoplasmic reticulum] + CoA [endoplasmic reticulum]. (No3), encoded by SLC27A2.
- 0.00023148 prot_P33121 [extracellular] + pmet_HMR_1202 [endoplasmic reticulum] => 6,7-dihydro-5-oxo-12-epi-LTB4 [endoplasmic reticulum] + ATP [endoplasmic reticulum] + CoA [endoplasmic reticulum]. (No4), encoded by ACSL1.
- 0.00023148 prot_Q9UKU0 [extracellular] + pmet_HMR_1202 [endoplasmic reticulum] => 6,7-dihydro-5-oxo-12-epi-LTB4 [endoplasmic reticulum] + ATP [endoplasmic reticulum] + CoA [endoplasmic reticulum]. (No5), encoded by ACSL6.
- 0.00023148 prot_Q9ULC5 [extracellular] + pmet_HMR_1202 [endoplasmic reticulum] => 6,7-dihydro-5-oxo-12-epi-LTB4 [endoplasmic reticulum] + ATP [endoplasmic reticulum] + CoA [endoplasmic reticulum]. (No6), encoded by ACSL5.
- 0.0095785 prot_O95573 [extracellular] + pmet_HMR_1202_REV [endoplasmic reticulum] => 5-oxo-12(S)-hydroxy-eicosa-(8E,10E,14Z)-trienoyl-CoA [endoplasmic reticulum] + AMP [endoplasmic reticulum] + PPi [endoplasmic reticulum]. (reversible) (No2), encoded by ACSL3.
- 0.0095785 prot_O14975 [extracellular] + pmet_HMR_1202_REV [endoplasmic reticulum] => 5-oxo-12(S)-hydroxy-eicosa-(8E,10E,14Z)-trienoyl-CoA [endoplasmic reticulum] + AMP [endoplasmic reticulum] + PPi [endoplasmic reticulum]. (reversible) (No3), encoded by SLC27A2.
- 0.0095785 prot_P33121 [extracellular] + pmet_HMR_1202_REV [endoplasmic reticulum] => 5-oxo-12(S)-hydroxy-eicosa-(8E,10E,14Z)-trienoyl-CoA [endoplasmic reticulum] + AMP [endoplasmic reticulum] + PPi [endoplasmic reticulum]. (reversible) (No4), encoded by ACSL1.
- 0.0095785 prot_Q9UKU0 [extracellular] + pmet_HMR_1202_REV [endoplasmic reticulum] => 5-oxo-12(S)-hydroxy-eicosa-(8E,10E,14Z)-trienoyl-CoA [endoplasmic reticulum] + AMP [endoplasmic reticulum] + PPi [endoplasmic reticulum]. (reversible) (No5), encoded by ACSL6.
- 0.0095785 prot_Q9ULC5 [extracellular] + pmet_HMR_1202_REV [endoplasmic reticulum] => 5-oxo-12(S)-hydroxy-eicosa-(8E,10E,14Z)-trienoyl-CoA [endoplasmic reticulum] + AMP [endoplasmic reticulum] + PPi [endoplasmic reticulum]. (reversible) (No6), encoded by ACSL5.
- 2.1786e-05 prot_P20815 [extracellular] + pmet_HMR_1195 [endoplasmic reticulum] => 6,7-dihydro-5-oxo-12-epi-LTB4 [endoplasmic reticulum] + NADP+ [endoplasmic reticulum]. (No2), encoded by CYP3A5.
- 5.3163e-06 prot_P11511 [extracellular] + pmet_HMR_1195 [endoplasmic reticulum] => 6,7-dihydro-5-oxo-12-epi-LTB4 [endoplasmic reticulum] + NADP+ [endoplasmic reticulum]. (No3), encoded by CYP19A1.
- 2.1786e-05 prot_P04798 [extracellular] + pmet_HMR_1195 [endoplasmic reticulum] => 6,7-dihydro-5-oxo-12-epi-LTB4 [endoplasmic reticulum] + NADP+ [endoplasmic reticulum]. (No4), encoded by CYP1A1.
- 2.1786e-05 prot_P24462 [extracellular] + pmet_HMR_1195 [endoplasmic reticulum] => 6,7-dihydro-5-oxo-12-epi-LTB4 [endoplasmic reticulum] + NADP+ [endoplasmic reticulum]. (No5), encoded by CYP3A7.
- 2.1786e-05 prot_Q96SQ9 [extracellular] + pmet_HMR_1195 [endoplasmic reticulum] => 6,7-dihydro-5-oxo-12-epi-LTB4 [endoplasmic reticulum] + NADP+ [endoplasmic reticulum]. (No6), encoded by CYP2S1.
- 0.0006065 prot_Q9HBI6 [extracellular] + pmet_HMR_1195 [endoplasmic reticulum] => 6,7-dihydro-5-oxo-12-epi-LTB4 [endoplasmic reticulum] + NADP+ [endoplasmic reticulum]. (No7), encoded by CYP4F11.
- 2.1786e-05 prot_Q9HCS2 [extracellular] + pmet_HMR_1195 [endoplasmic reticulum] => 6,7-dihydro-5-oxo-12-epi-LTB4 [endoplasmic reticulum] + NADP+ [endoplasmic reticulum]. (No8), encoded by CYP4F12.
- 10,11-dihydro-LTB4 + H+ + NADPH + O2 => pmet_HMR_1235 in the endoplasmic reticulum. (arm), encoded by CYP4F11 or CYP4F2 or CYP4F3.
- 0.0006065 prot_Q9HBI6 [extracellular] + pmet_HMR_1235 [endoplasmic reticulum] => 20-OH-10,11-dihydro-LTB4 [endoplasmic reticulum] + H2O [endoplasmic reticulum] + NADP+ [endoplasmic reticulum]. (No1), encoded by CYP4F11.
- 20-OH-10,11-dihydro-LTB4 + H+ + NADPH + O2 => pmet_HMR_1237 in the endoplasmic reticulum. (arm), encoded by CYP4F11 or CYP4F2 or CYP4F3.
- 0.0006065 prot_Q9HBI6 [extracellular] + pmet_HMR_1237 [endoplasmic reticulum] => 10,11-dihydro-20-dihydroxy-LTB4 [endoplasmic reticulum] + H2O [endoplasmic reticulum] + NADP+ [endoplasmic reticulum]. (No1), encoded by CYP4F11.
- 10,11-dihydro-20-dihydroxy-LTB4 + H+ + NADPH + O2 => pmet_HMR_1239 in the endoplasmic reticulum. (arm), encoded by CYP4F11 or CYP4F2 or CYP4F3.
- 0.0006065 prot_Q9HBI6 [extracellular] + pmet_HMR_1239 [endoplasmic reticulum] => 10,11-dihydro-20-trihydroxy-LTB4 [endoplasmic reticulum] + H2O [endoplasmic reticulum] + NADP+ [endoplasmic reticulum]. (No1), encoded by CYP4F11.
- 0.0006065 prot_P78329 [extracellular] + pmet_HMR_1239 [endoplasmic reticulum] => 10,11-dihydro-20-trihydroxy-LTB4 [endoplasmic reticulum] + H2O [endoplasmic reticulum] + NADP+ [endoplasmic reticulum]. (No2), encoded by CYP4F2.
- 9.1075e-06 prot_Q08477 [extracellular] + pmet_HMR_1239 [endoplasmic reticulum] => 10,11-dihydro-20-trihydroxy-LTB4 [endoplasmic reticulum] + H2O [endoplasmic reticulum] + NADP+ [endoplasmic reticulum]. (No3), encoded by CYP4F3.
- 0.0006065 prot_P78329 [extracellular] + pmet_HMR_1237 [endoplasmic reticulum] => 10,11-dihydro-20-dihydroxy-LTB4 [endoplasmic reticulum] + H2O [endoplasmic reticulum] + NADP+ [endoplasmic reticulum]. (No2), encoded by CYP4F2.
- 9.1075e-06 prot_Q08477 [extracellular] + pmet_HMR_1237 [endoplasmic reticulum] => 10,11-dihydro-20-dihydroxy-LTB4 [endoplasmic reticulum] + H2O [endoplasmic reticulum] + NADP+ [endoplasmic reticulum]. (No3), encoded by CYP4F3.
- 0.0006065 prot_P78329 [extracellular] + pmet_HMR_1235 [endoplasmic reticulum] => 20-OH-10,11-dihydro-LTB4 [endoplasmic reticulum] + H2O [endoplasmic reticulum] + NADP+ [endoplasmic reticulum]. (No2), encoded by CYP4F2.
- 9.1075e-06 prot_Q08477 [extracellular] + pmet_HMR_1235 [endoplasmic reticulum] => 20-OH-10,11-dihydro-LTB4 [endoplasmic reticulum] + H2O [endoplasmic reticulum] + NADP+ [endoplasmic reticulum]. (No3), encoded by CYP4F3.
- 10,11-dihydro-LTB4-CoA + AMP + PPi => pmet_HMR_1265 in the endoplasmic reticulum. (arm), encoded by ACSL4 or ACSL3 or SLC27A2 or ACSL1 or ACSL6 or ACSL5.
- 0.00023148 prot_O60488 [extracellular] + pmet_HMR_1265 [endoplasmic reticulum] => 10,11-dihydro-LTB4 [endoplasmic reticulum] + ATP [endoplasmic reticulum] + CoA [endoplasmic reticulum]. (No1), encoded by ACSL4.
- 10,11-dihydro-LTB4 + ATP + CoA => pmet_HMR_1265_REV in the endoplasmic reticulum. (reversible) (arm), encoded by ACSL4 or ACSL3 or SLC27A2 or ACSL1 or ACSL6 or ACSL5.
- 0.0095785 prot_O60488 [extracellular] + pmet_HMR_1265_REV [endoplasmic reticulum] => 10,11-dihydro-LTB4-CoA [endoplasmic reticulum] + AMP [endoplasmic reticulum] + PPi [endoplasmic reticulum]. (reversible) (No1), encoded by ACSL4.
- 0.0095785 prot_O95573 [extracellular] + pmet_HMR_1265_REV [endoplasmic reticulum] => 10,11-dihydro-LTB4-CoA [endoplasmic reticulum] + AMP [endoplasmic reticulum] + PPi [endoplasmic reticulum]. (reversible) (No2), encoded by ACSL3.
- 0.0095785 prot_O14975 [extracellular] + pmet_HMR_1265_REV [endoplasmic reticulum] => 10,11-dihydro-LTB4-CoA [endoplasmic reticulum] + AMP [endoplasmic reticulum] + PPi [endoplasmic reticulum]. (reversible) (No3), encoded by SLC27A2.
- 0.0095785 prot_P33121 [extracellular] + pmet_HMR_1265_REV [endoplasmic reticulum] => 10,11-dihydro-LTB4-CoA [endoplasmic reticulum] + AMP [endoplasmic reticulum] + PPi [endoplasmic reticulum]. (reversible) (No4), encoded by ACSL1.
- 0.0095785 prot_Q9UKU0 [extracellular] + pmet_HMR_1265_REV [endoplasmic reticulum] => 10,11-dihydro-LTB4-CoA [endoplasmic reticulum] + AMP [endoplasmic reticulum] + PPi [endoplasmic reticulum]. (reversible) (No5), encoded by ACSL6.
- 0.0095785 prot_Q9ULC5 [extracellular] + pmet_HMR_1265_REV [endoplasmic reticulum] => 10,11-dihydro-LTB4-CoA [endoplasmic reticulum] + AMP [endoplasmic reticulum] + PPi [endoplasmic reticulum]. (reversible) (No6), encoded by ACSL5.
- 0.00023148 prot_O95573 [extracellular] + pmet_HMR_1265 [endoplasmic reticulum] => 10,11-dihydro-LTB4 [endoplasmic reticulum] + ATP [endoplasmic reticulum] + CoA [endoplasmic reticulum]. (No2), encoded by ACSL3.
- 0.00023148 prot_O14975 [extracellular] + pmet_HMR_1265 [endoplasmic reticulum] => 10,11-dihydro-LTB4 [endoplasmic reticulum] + ATP [endoplasmic reticulum] + CoA [endoplasmic reticulum]. (No3), encoded by SLC27A2.
- 0.00023148 prot_P33121 [extracellular] + pmet_HMR_1265 [endoplasmic reticulum] => 10,11-dihydro-LTB4 [endoplasmic reticulum] + ATP [endoplasmic reticulum] + CoA [endoplasmic reticulum]. (No4), encoded by ACSL1.
- 0.00023148 prot_Q9UKU0 [extracellular] + pmet_HMR_1265 [endoplasmic reticulum] => 10,11-dihydro-LTB4 [endoplasmic reticulum] + ATP [endoplasmic reticulum] + CoA [endoplasmic reticulum]. (No5), encoded by ACSL6.
- 0.00023148 prot_Q9ULC5 [extracellular] + pmet_HMR_1265 [endoplasmic reticulum] => 10,11-dihydro-LTB4 [endoplasmic reticulum] + ATP [endoplasmic reticulum] + CoA [endoplasmic reticulum]. (No6), encoded by ACSL5.